Starch and sucrose metabolism in Enterococcus faecalis 79 3
Subsystem of AGORA2 Enterococcus faecalis 79 3, a genome-scale metabolic model of Enterococcus faecalis 79 3, version 2.01. It holds 10 reactions and 10 genes.

1. 1,4-beta-D-Glucan glucohydrolase (BGLA), EC 3.2.1.21
   cellobiose + H2O -> 2 D-glucose  (cytosol)
   Genes: WM7_RS12720 or WM7_RS12695 or WM7_RS14160 or WM7_RS11535
   MetaNetX MNXR6106

2. beta-glucosidase (methyl-alpha-D-glucoside) (MADGBG), EC 3.2.1.21
   H2O + alpha-Methyl-D-glucoside <-> D-glucose + methanol  (cytosol)
   Genes: WM7_RS12720 or WM7_RS12695 or WM7_RS14160 or WM7_RS11535
   MetaNetX MNXR94312

3. beta-glucosidase (MBDGBG), EC 3.2.1.21
   H2O + beta-Methylglucoside <-> D-glucose + methanol  (cytosol)
   Genes: WM7_RS12720 or WM7_RS12695 or WM7_RS11535 or WM7_RS14160
   MetaNetX MNXR94313

4. Maltose phosphorylase (MLTP4), EC 2.4.1.8
   Maltose + phosphate <-> beta D-Glucose 1-phosphate + D-glucose  (cytosol)
   Genes: unknown gene and WM7_RS11100
   MetaNetX MNXR93724

5. alpha,alpha-Trehalose:orthophosphate beta-D-glucosyltransferase (TREGLUDR2), EC 2.4.1.64
   phosphate + Trehalose <-> beta D-Glucose 1-phosphate + D-glucose  (cytosol)
   Genes: WM7_RS11100 and unknown gene
   MetaNetX MNXR93767

6. beta-fructofuranosidase (FFSD), EC 3.2.1.26
   H2O + Sucrose 6-phosphate -> D-Fructose + D-Glucose 6-phosphate  (cytosol)
   MetaNetX MNXR82862

7. trehalose 6-phosphate:phosphate b-D-glucosyltransferase (TRE6PPGT), EC 2.4.1.216
   phosphate + alpha,alpha-Trehalose 6-phosphate <-> D-Glucose 1-phosphate + D-Glucose 6-phosphate  (cytosol)
   Genes: WM7_RS07850
   MetaNetX MNXR70913

8. Alpha-Glucosidase (MALT), EC 3.2.1.20
   H2O + Maltose -> 2 D-glucose  (cytosol)
   Genes: WM7_RS13260
   KEGG R00028; MetaNetX MNXR101350

9. maltose-6-phosphate hydrolase (MALT6PH), EC 3.2.1.122
   H2O + Maltose 6-phosphate -> D-Glucose 6-phosphate + D-glucose  (cytosol)
   MetaNetX MNXR93691

10. maltose O-acetyltransferase (MALTATr), EC 2.3.1.79
   Acetyl-CoA + Maltose <-> Acetyl-maltose + CoA  (cytosol)
   Genes: WM7_RS05265 or WM7_RS11860 or WM7_RS06935
   MetaNetX MNXR3392

Genes: WM7_RS12720, WM7_RS12695, WM7_RS14160, WM7_RS11535, WM7_RS13260, WM7_RS05265, WM7_RS11860, WM7_RS06935, WM7_RS11100, WM7_RS07850